blankName (saracardoso/Metabolic_Models): Bile acid recycling
Organism: Homo sapiens
33 reactions and 16 genes.

1. MAR01847, EC 3.1.6.2
   H2O + sulfoglycolithocholate → glycolithocholate + H+ + sulfate  (cytosol)
   Genes: STS
   Evidence: PMID 1606923, 10049998

2. MAR01848, EC 6.2.1.7
   AMP + choloyl-CoA + PPi ⇌ ATP + cholate + CoA  (endoplasmic reticulum)
   Genes: SLC27A5 or SLC27A2
   Evidence: PMID 10749848, 10884298, 438652

3. MAR01875
   cholate [extracellular] + GSH [cytosol] + HCO3- [cytosol] → cholate [cytosol] + GSH [extracellular] + HCO3- [extracellular]
   Genes: SLC7A9 or SLCO1A2 or SLCO1B3
   Evidence: PMID 11076394, 11076396, 14579113 Closed in the default model.

4. MAR01881
   cholate [extracellular] + HCO3- [cytosol] + S-glutathionyl-2-4-dinitrobenzene [cytosol] ⇌ cholate [cytosol] + HCO3- [extracellular] + S-glutathionyl-2-4-dinitrobenzene [extracellular]
   Genes: SLC7A9 or SLCO1A2 or SLCO1B3
   Evidence: PMID 11076394, 11076396, 14579113

5. MAR01883
   glutathionyl-leukotriene C4 [cytosol] + glycocholate [extracellular] + HCO3- [cytosol] ⇌ glutathionyl-leukotriene C4 [extracellular] + glycocholate [cytosol] + HCO3- [extracellular]
   Genes: SLC7A9 or SLCO1A2 or SLCO1B3
   Evidence: PMID 11076394, 11076396, 14579113

6. MAR01868
   ATP [cytosol] + glycocholate [cytosol] + H2O [cytosol] → ADP [cytosol] + glycocholate [extracellular] + H+ [cytosol] + Pi [cytosol]
   Genes: ABCB11 or ABCC3 or ABCC4 or SLC51A or SLC51B or ABCC11
   Evidence: PMID 12663868, 17404808, 11076396 Closed in the default model.

7. MAR01862
   glycocholate [extracellular] + Na+ [extracellular] → glycocholate [cytosol] + Na+ [cytosol]
   Genes: SLC10A1 or SLC10A2
   Evidence: PMID 15297262 Closed in the default model.

8. MAR01863
   glycocholate [extracellular] + 2 Na+ [extracellular] → glycocholate [cytosol] + 2 Na+ [cytosol]
   Genes: SLC10A1 or SLC10A2
   Evidence: PMID 11076396, 11819755, 17404808, 6384004 Closed in the default model.

9. MAR01876
   glycocholate [extracellular] + GSH [cytosol] + HCO3- [cytosol] → glycocholate [cytosol] + GSH [extracellular] + HCO3- [extracellular]
   Genes: SLC7A9 or SLCO1A2 or SLCO1B3
   Evidence: PMID 11076394, 11076396, 14579113 Closed in the default model.

10. MAR01887
   chenodiol [extracellular] + HCO3- [cytosol] + S-glutathionyl-2-4-dinitrobenzene [cytosol] ⇌ chenodiol [cytosol] + HCO3- [extracellular] + S-glutathionyl-2-4-dinitrobenzene [extracellular]
   Genes: SLC7A9 or SLCO1A2 or SLCO1B3
   Evidence: PMID 11076394, 11076396, 14579113

11. MAR01853
   ATP [cytosol] + chenodiol [cytosol] + H2O [cytosol] → ADP [cytosol] + chenodiol [extracellular] + H+ [cytosol] + Pi [cytosol]
   Genes: ABCC2 or ABCC1
   Evidence: PMID 14716480, 15209530, 15297262 Closed in the default model.

12. MAR01864
   chenodiol [extracellular] + 2 Na+ [extracellular] → chenodiol [cytosol] + 2 Na+ [cytosol]
   Genes: SLC10A1 or SLC10A2
   Evidence: PMID 11076396, 11819755, 17404808, 6384004 Closed in the default model.

13. MAR01886
   chenodiol [extracellular] + glutathionyl-leukotriene C4 [cytosol] + HCO3- [cytosol] → chenodiol [cytosol] + glutathionyl-leukotriene C4 [extracellular] + HCO3- [extracellular]
   Genes: SLC7A9 or SLCO1A2 or SLCO1B3
   Evidence: PMID 11076394, 11076396, 14579113 Closed in the default model.

14. MAR01888
   chenodiol [extracellular] + HCO3- [cytosol] + S-glutathionyl-ethacrynic acid [cytosol] → chenodiol [cytosol] + HCO3- [extracellular] + S-glutathionyl-ethacrynic acid [extracellular]
   Genes: SLC7A9 or SLCO1A2 or SLCO1B3
   Evidence: PMID 11076394, 11076396, 14579113 Closed in the default model.

15. MAR01884
   glycocholate [extracellular] + HCO3- [cytosol] + S-glutathionyl-2-4-dinitrobenzene [cytosol] → glycocholate [cytosol] + HCO3- [extracellular] + S-glutathionyl-2-4-dinitrobenzene [extracellular]
   Genes: SLC7A9 or SLCO1A2 or SLCO1B3
   Evidence: PMID 11076394, 11076396, 14579113 Closed in the default model.

16. MAR01885
   glycocholate [extracellular] + HCO3- [cytosol] + S-glutathionyl-ethacrynic acid [cytosol] → glycocholate [cytosol] + HCO3- [extracellular] + S-glutathionyl-ethacrynic acid [extracellular]
   Genes: SLC7A9 or SLCO1A2 or SLCO1B3
   Evidence: PMID 11076394, 11076396, 14579113 Closed in the default model.

17. MAR01880
   cholate [extracellular] + glutathionyl-leukotriene C4 [cytosol] + HCO3- [cytosol] → cholate [cytosol] + glutathionyl-leukotriene C4 [extracellular] + HCO3- [extracellular]
   Genes: SLC7A9 or SLCO1A2 or SLCO1B3
   Evidence: PMID 11076394, 11076396, 14579113 Closed in the default model.

18. MAR01882
   cholate [extracellular] + HCO3- [cytosol] + S-glutathionyl-ethacrynic acid [cytosol] → cholate [cytosol] + HCO3- [extracellular] + S-glutathionyl-ethacrynic acid [extracellular]
   Genes: SLC7A9 or SLCO1A2 or SLCO1B3
   Evidence: PMID 11076394, 11076396, 14579113 Closed in the default model.

19. MAR01896
   ATP [cytosol] + bilirubin-bisglucuronoside [cytosol] + H2O [cytosol] → ADP [cytosol] + bilirubin-bisglucuronoside [extracellular] + H+ [cytosol] + Pi [cytosol]
   Genes: ABCC2 or ABCC1 or ABCC3
   Evidence: PMID 16983557, 16847695 Closed in the default model.

20. MAR01865
   2 Na+ [extracellular] + taurocholate [extracellular] → 2 Na+ [cytosol] + taurocholate [cytosol]
   Genes: SLC10A1 or SLC10A2
   Evidence: PMID 11076396, 11819755, 17404808, 6384004 Closed in the default model.

21. MAR01870
   ATP [cytosol] + H2O [cytosol] + taurocholate [cytosol] → ADP [cytosol] + H+ [cytosol] + Pi [cytosol] + taurocholate [extracellular]
   Genes: ABCB11 or ABCC3 or ABCC4 or SLC51A or SLC51B or ABCC11
   Evidence: PMID 12663868, 17404808, 11076396 Closed in the default model.

22. MAR01877
   GSH [cytosol] + HCO3- [cytosol] + taurocholate [extracellular] → GSH [extracellular] + HCO3- [extracellular] + taurocholate [cytosol]
   Genes: SLC7A9 or SLCO1A2 or SLCO1B3
   Evidence: PMID 11076394, 11076396, 14579113 Closed in the default model.

23. MAR01889
   glutathionyl-leukotriene C4 [cytosol] + HCO3- [cytosol] + taurocholate [extracellular] → glutathionyl-leukotriene C4 [extracellular] + HCO3- [extracellular] + taurocholate [cytosol]
   Genes: SLC7A9 or SLCO1A2 or SLCO1B3
   Evidence: PMID 11076394, 11076396, 14579113 Closed in the default model.

24. MAR01890
   HCO3- [cytosol] + S-glutathionyl-2-4-dinitrobenzene [cytosol] + taurocholate [extracellular] → HCO3- [extracellular] + S-glutathionyl-2-4-dinitrobenzene [extracellular] + taurocholate [cytosol]
   Genes: SLC7A9 or SLCO1A2 or SLCO1B3
   Evidence: PMID 11076394, 11076396, 14579113 Closed in the default model.

25. MAR01891
   HCO3- [cytosol] + S-glutathionyl-ethacrynic acid [cytosol] + taurocholate [extracellular] → HCO3- [extracellular] + S-glutathionyl-ethacrynic acid [extracellular] + taurocholate [cytosol]
   Genes: SLC7A9 or SLCO1A2 or SLCO1B3
   Evidence: PMID 11076394, 11076396, 14579113 Closed in the default model.

26. MAR01866
   2 Na+ [extracellular] + taurochenodeoxycholate [extracellular] → 2 Na+ [cytosol] + taurochenodeoxycholate [cytosol]
   Genes: SLC10A1 or SLC10A2
   Evidence: PMID 11076396, 11819755, 17404808, 6384004 Closed in the default model.

27. MAR01872
   ATP [cytosol] + H2O [cytosol] + taurochenodeoxycholate [cytosol] → ADP [cytosol] + H+ [cytosol] + Pi [cytosol] + taurochenodeoxycholate [extracellular]
   Genes: ABCB11 or ABCC1 or ABCC3 or ABCC4 or SLC51A or SLC51B
   Evidence: PMID 12663868, 17404808, 11076396 Closed in the default model.

28. MAR01879
   GSH [cytosol] + HCO3- [cytosol] + taurochenodeoxycholate [extracellular] → GSH [extracellular] + HCO3- [extracellular] + taurochenodeoxycholate [cytosol]
   Genes: SLC7A9 or SLCO1A2 or SLCO1B3
   Evidence: PMID 11076394, 11076396, 14579113 Closed in the default model.

29. MAR01892
   glutathionyl-leukotriene C4 [cytosol] + HCO3- [cytosol] + taurochenodeoxycholate [extracellular] → glutathionyl-leukotriene C4 [extracellular] + HCO3- [extracellular] + taurochenodeoxycholate [cytosol]
   Genes: SLC7A9 or SLCO1A2 or SLCO1B3
   Evidence: PMID 11076394, 11076396, 14579113 Closed in the default model.

30. MAR01893
   HCO3- [cytosol] + S-glutathionyl-2-4-dinitrobenzene [cytosol] + taurochenodeoxycholate [extracellular] → HCO3- [extracellular] + S-glutathionyl-2-4-dinitrobenzene [extracellular] + taurochenodeoxycholate [cytosol]
   Genes: SLC7A9 or SLCO1A2 or SLCO1B3
   Evidence: PMID 11076394, 11076396, 14579113 Closed in the default model.

31. MAR01894
   HCO3- [cytosol] + S-glutathionyl-ethacrynic acid [cytosol] + taurochenodeoxycholate [extracellular] → HCO3- [extracellular] + S-glutathionyl-ethacrynic acid [extracellular] + taurochenodeoxycholate [cytosol]
   Genes: SLC7A9 or SLCO1A2 or SLCO1B3
   Evidence: PMID 11076394, 11076396, 14579113 Closed in the default model.

32. MAR01867
   glycochenodeoxycholate [extracellular] + 2 Na+ [extracellular] → glycochenodeoxycholate [cytosol] + 2 Na+ [cytosol]
   Genes: SLC10A1 or SLC10A2
   Evidence: PMID 11076396, 11819755, 17404808, 6384004 Closed in the default model.

33. MAR01874
   ATP [cytosol] + glycochenodeoxycholate [cytosol] + H2O [cytosol] → ADP [cytosol] + glycochenodeoxycholate [extracellular] + H+ [cytosol] + Pi [cytosol]
   Genes: ABCB11 or ABCC3 or ABCC4 or SLC51A or SLC51B
   Evidence: PMID 12663868, 17404808, 11076396 Closed in the default model.